Pathway: Purine metabolism - Mycobacterium avium subsp. paratuberculosis K-10
KEGG pathway mpa00230
Organism: Mycobacterium avium subsp. paratuberculosis K-10 (Prokaryotes > Bacteria > Actinomycetota > Mycobacterium)
Genes are placed on KEGG's reference pathway by orthology. The organism may not use every step.
Class: Metabolism > Nucleotide metabolism

De novo purine biosynthesis, PRPP + glutamine => IMP (module M00048, complete in this genome):
1. 5-Phospho-alpha-D-ribose 1-diphosphate + L-Glutamine => 5-Phosphoribosylamine. 5-Phosphoribosylamine + Diphosphate + L-Glutamate <=> L-Glutamine + 5-Phospho-alpha-D-ribose 1-diphosphate + H2O (R01072, EC 2.4.2.14). Catalysed by amidophosphoribosyltransferase: purF (MAP_0638).
2. 5-Phosphoribosylamine => 5'-Phosphoribosylglycinamide. ATP + 5-Phosphoribosylamine + Glycine <=> ADP + Orthophosphate + 5'-Phosphoribosylglycinamide (R04144, EC 6.3.4.13). Catalysed by phosphoribosylamine---glycine ligase: purD (MAP_0606).
3. 5'-Phosphoribosylglycinamide => 5'-Phosphoribosyl-N-formylglycinamide. 10-Formyltetrahydrofolate + 5'-Phosphoribosylglycinamide <=> Tetrahydrofolate + 5'-Phosphoribosyl-N-formylglycinamide (R04325, EC 2.1.2.2). Catalysed by phosphoribosylglycinamide formyltransferase 1: purN (MAP_0902). Alternatively: Formate + ATP + 5'-Phosphoribosylglycinamide <=> ADP + Orthophosphate + 5'-Phosphoribosyl-N-formylglycinamide (R06974, EC 6.3.1.21). Catalysed by phosphoribosylglycinamide formyltransferase 2: purT (MAP_3871).
4. 5'-Phosphoribosyl-N-formylglycinamide => 2-(Formamido)-N1-(5'-phosphoribosyl)acetamidine. ATP + 5'-Phosphoribosyl-N-formylglycinamide + L-Glutamine + H2O <=> ADP + Orthophosphate + 2-(Formamido)-N1-(5'-phosphoribosyl)acetamidine + L-Glutamate (R04463, EC 6.3.5.3). Catalysed by phosphoribosylformylglycinamidine synthase subunit PurS: MAP_0625; phosphoribosylformylglycinamidine synthase subunit PurQ / glutaminase: purQ (MAP_0626); phosphoribosylformylglycinamidine synthase subunit PurL: purL (MAP_0635).
5. 2-(Formamido)-N1-(5'-phosphoribosyl)acetamidine => Aminoimidazole ribotide. ATP + 2-(Formamido)-N1-(5'-phosphoribosyl)acetamidine <=> ADP + Orthophosphate + Aminoimidazole ribotide (R04208, EC 6.3.3.1). Catalysed by phosphoribosylformylglycinamidine cyclo-ligase: purM (MAP_0639).
6. Aminoimidazole ribotide => 5-Carboxyamino-1-(5-phospho-D-ribosyl)imidazole. ATP + Aminoimidazole ribotide + HCO3- <=> ADP + Orthophosphate + 5-Carboxyamino-1-(5-phospho-D-ribosyl)imidazole (R07404, EC 6.3.4.18). Catalysed by 5-(carboxyamino)imidazole ribonucleotide synthase: purK (MAP_3394c).
7. 5-Carboxyamino-1-(5-phospho-D-ribosyl)imidazole <=> 1-(5-Phospho-D-ribosyl)-5-amino-4-imidazolecarboxylate (R07405, EC 5.4.99.18). Catalysed by 5-(carboxyamino)imidazole ribonucleotide mutase: purE (MAP_3393c).
8. 1-(5-Phospho-D-ribosyl)-5-amino-4-imidazolecarboxylate <=> 1-(5'-Phosphoribosyl)-5-amino-4-(N-succinocarboxamide)-imidazole. ATP + 1-(5-Phospho-D-ribosyl)-5-amino-4-imidazolecarboxylate + L-Aspartate <=> ADP + Orthophosphate + 1-(5'-Phosphoribosyl)-5-amino-4-(N-succinocarboxamide)-imidazole (R04591, EC 6.3.2.6). Catalysed by phosphoribosylaminoimidazole-succinocarboxamide synthase: purC (MAP_0614).
9. 1-(5'-Phosphoribosyl)-5-amino-4-(N-succinocarboxamide)-imidazole <=> 1-(5'-Phosphoribosyl)-5-amino-4-imidazolecarboxamide. 1-(5'-Phosphoribosyl)-5-amino-4-(N-succinocarboxamide)-imidazole <=> Fumarate + 1-(5'-Phosphoribosyl)-5-amino-4-imidazolecarboxamide (R04559, EC 4.3.2.2). Catalysed by adenylosuccinate lyase: purB (MAP_0611).
10. 1-(5'-Phosphoribosyl)-5-amino-4-imidazolecarboxamide => 1-(5'-Phosphoribosyl)-5-formamido-4-imidazolecarboxamide. 10-Formyltetrahydrofolate + 1-(5'-Phosphoribosyl)-5-amino-4-imidazolecarboxamide <=> Tetrahydrofolate + 1-(5'-Phosphoribosyl)-5-formamido-4-imidazolecarboxamide (R04560, EC 2.1.2.3). Catalysed by phosphoribosylaminoimidazolecarboxamide formyltransferase / IMP cyclohydrolase: purH (MAP_0903).
11. 1-(5'-Phosphoribosyl)-5-formamido-4-imidazolecarboxamide <=> IMP. IMP + H2O <=> 1-(5'-Phosphoribosyl)-5-formamido-4-imidazolecarboxamide (R01127, EC 3.5.4.10). Catalysed by phosphoribosylaminoimidazolecarboxamide formyltransferase / IMP cyclohydrolase: purH.

Guanine ribonucleotide biosynthesis, IMP => GDP,GTP (module M00050, complete in this genome):
1. IMP => Xanthosine 5'-phosphate. IMP + NAD+ + H2O <=> Xanthosine 5'-phosphate + NADH + H+ (R01130, EC 1.1.1.205). Catalysed by IMP dehydrogenase: guaB2 (MAP_4278), guaB3 (MAP_4279).
2. Xanthosine 5'-phosphate => GMP. ATP + Xanthosine 5'-phosphate + Ammonia <=> AMP + Diphosphate + GMP (R01230, EC 6.3.5.2). Catalysed by GMP synthase (glutamine-hydrolysing): guaA (MAP_3489c). Alternatively: ATP + Xanthosine 5'-phosphate + L-Glutamine + H2O <=> AMP + Diphosphate + GMP + L-Glutamate (R01231, EC 6.3.5.2). Catalysed by GMP synthase (glutamine-hydrolysing): guaA.
3. GMP <=> GDP. ATP + GMP <=> ADP + GDP (R00332, EC 2.7.4.8). Catalysed by guanylate kinase: gmk (MAP_1123).
4. GDP <=> GTP. ATP + GDP <=> ADP + GTP (R00330, EC 2.7.4.6). Catalysed by nucleoside-diphosphate kinase: ndkA (MAP_2268c).

Adenine ribonucleotide biosynthesis, IMP => ADP,ATP (module M00049, complete in this genome):
1. IMP => N6-(1,2-Dicarboxyethyl)-AMP. GTP + IMP + L-Aspartate <=> GDP + Orthophosphate + N6-(1,2-Dicarboxyethyl)-AMP (R01135, EC 6.3.4.4). Catalysed by adenylosuccinate synthase: purA (MAP_3869).
2. N6-(1,2-Dicarboxyethyl)-AMP => AMP. N6-(1,2-Dicarboxyethyl)-AMP <=> Fumarate + AMP (R01083, EC 4.3.2.2). Catalysed by adenylosuccinate lyase: purB.
3. AMP <=> ADP. ATP + AMP <=> 2 ADP (R00127, EC 2.7.4.3). Catalysed by adenylate kinase: adk (MAP_4199).
4. ADP <=> ATP. ATP + NDP <=> ADP + Nucleoside triphosphate (R00331, EC 2.7.4.6). Catalysed by nucleoside-diphosphate kinase: ndkA.

Deoxyribonucleotide biosynthesis, ADP/GDP/CDP/UDP => dATP/dGTP/dCTP/dUTP (module M00053, complete in this genome):
1. ADP => dADP. dADP + Thioredoxin disulfide + H2O <=> Thioredoxin + ADP (R02017, EC 1.17.4.1). Catalysed by ribonucleoside-diphosphate reductase alpha chain: nrdE (MAP_3100c); ribonucleoside-diphosphate reductase beta chain: nrdG (MAP_3095c), nrdB (MAP_3672).
2. dADP <=> dATP. ATP + dADP <=> ADP + dATP (R01137, EC 2.7.4.6). Catalysed by nucleoside-diphosphate kinase: ndkA.
3. New starting compound: GDP => dGDP. dGDP + Thioredoxin disulfide + H2O <=> GDP + Thioredoxin (R02019, EC 1.17.4.1). Catalysed by ribonucleoside-diphosphate reductase alpha chain: nrdE; ribonucleoside-diphosphate reductase beta chain: nrdG, nrdB.
4. dGDP <=> dGTP. ATP + dGDP <=> ADP + dGTP (R01857, EC 2.7.4.6). Catalysed by nucleoside-diphosphate kinase: ndkA.
5. New starting compound: CDP => dCDP. dCDP + Thioredoxin disulfide + H2O <=> Thioredoxin + CDP (R02024, EC 1.17.4.1). Catalysed by ribonucleoside-diphosphate reductase alpha chain: nrdE; ribonucleoside-diphosphate reductase beta chain: nrdG, nrdB.
6. dCDP => dCTP. ATP + dCDP <=> ADP + dCTP (R02326, EC 2.7.4.6). Catalysed by nucleoside-diphosphate kinase: ndkA.
7. New starting compound: UDP => dUDP. dUDP + Thioredoxin disulfide + H2O <=> Thioredoxin + UDP (R02018, EC 1.17.4.1). Catalysed by ribonucleoside-diphosphate reductase alpha chain: nrdE; ribonucleoside-diphosphate reductase beta chain: nrdG, nrdB.
8. dUDP => dUTP. ATP + dUDP <=> ADP + dUTP (R02331, EC 2.7.4.6). Catalysed by nucleoside-diphosphate kinase: ndkA.

Further reactions:
Adenosine => Inosine. Adenosine + H2O <=> Inosine + Ammonia (R01560, EC 3.5.4.4). Catalysed by adenosine deaminase: add (MAP_3438c); purine-nucleoside/S-methyl-5'-thioadenosine phosphorylase / adenosine deaminase: yfiH (MAP_1893c).
Inosine <=> Hypoxanthine. Inosine + Orthophosphate <=> Hypoxanthine + alpha-D-Ribose 1-phosphate (R01863, EC 2.4.2.1). Catalysed by purine-nucleoside phosphorylase: deoD (MAP_3429); purine-nucleoside/S-methyl-5'-thioadenosine phosphorylase / adenosine deaminase: yfiH.
Guanosine <=> Guanine. Guanosine + Orthophosphate <=> Guanine + alpha-D-Ribose 1-phosphate (R02147, EC 2.4.2.1). Catalysed by purine-nucleoside phosphorylase: deoD; purine-nucleoside/S-methyl-5'-thioadenosine phosphorylase / adenosine deaminase: yfiH.
D-Ribose 5-phosphate => 5-Phospho-alpha-D-ribose 1-diphosphate. ATP + D-Ribose 5-phosphate <=> AMP + 5-Phospho-alpha-D-ribose 1-diphosphate (R01049, EC 2.7.6.1). Catalysed by ribose-phosphate pyrophosphokinase: prsA (MAP_0983c).
1-(5'-Phosphoribosyl)-5-amino-4-imidazolecarboxamide <=> 5-Amino-4-imidazolecarboxyamide. 1-(5'-Phosphoribosyl)-5-amino-4-imidazolecarboxamide + Diphosphate <=> 5-Amino-4-imidazolecarboxyamide + 5-Phospho-alpha-D-ribose 1-diphosphate (R04378, EC 2.4.2.7). Catalysed by adenine phosphoribosyltransferase: apt (MAP_1046).
Hypoxanthine => IMP. IMP + Diphosphate <=> Hypoxanthine + 5-Phospho-alpha-D-ribose 1-diphosphate (R01132, EC 2.4.2.8). Catalysed by hypoxanthine phosphoribosyltransferase: hpt (MAP_0439).
Adenine <=> Deoxyadenosine. Deoxyadenosine + Orthophosphate <=> Adenine + 2-Deoxy-D-ribose 1-phosphate (R02557, EC 2.4.2.1). Catalysed by purine-nucleoside phosphorylase: deoD.
dAMP <=> dADP. ATP + dAMP <=> ADP + dADP (R01547, EC 2.7.4.3). Catalysed by adenylate kinase: adk.
Deoxyadenosine => Deoxyinosine. Deoxyadenosine + H2O <=> Deoxyinosine + Ammonia (R02556, EC 3.5.4.4). Catalysed by adenosine deaminase: add.
Deoxyinosine <=> Hypoxanthine. Deoxyinosine + Orthophosphate <=> Hypoxanthine + 2-Deoxy-D-ribose 1-phosphate (R02748, EC 2.4.2.1). Catalysed by purine-nucleoside phosphorylase: deoD.
AMP <=> Adenine. AMP + Diphosphate <=> Adenine + 5-Phospho-alpha-D-ribose 1-diphosphate (R00190, EC 2.4.2.7). Catalysed by adenine phosphoribosyltransferase: apt.
Inosine => Hypoxanthine. Inosine + H2O <=> Hypoxanthine + D-Ribose (R01770, EC 3.2.2.1). Catalysed by purine nucleosidase: iunH (MAP_3484).
Adenosine <=> AMP. ATP + Adenosine <=> ADP + AMP (R00185, EC 2.7.1.20). Catalysed by adenosine kinase: cbhK (MAP_1942c).
Adenosine => Adenine. Adenosine + H2O <=> Adenine + D-Ribose (R01245, EC 3.2.2.1). Catalysed by purine nucleosidase: iunH.
Adenosine <=> Adenine. Adenosine + Orthophosphate <=> Adenine + alpha-D-Ribose 1-phosphate (R01561, EC 2.4.2.1). Catalysed by purine-nucleoside phosphorylase: deoD; purine-nucleoside/S-methyl-5'-thioadenosine phosphorylase / adenosine deaminase: yfiH.
Xanthine => Xanthosine 5'-phosphate. Xanthosine 5'-phosphate + Diphosphate <=> Xanthine + 5-Phospho-alpha-D-ribose 1-diphosphate (R02142, EC 2.4.2.8). Catalysed by hypoxanthine phosphoribosyltransferase: hpt.
Xanthosine => Xanthine. Xanthosine + H2O <=> Xanthine + D-Ribose (R02143, EC 3.2.2.1). Catalysed by purine nucleosidase: iunH.
Xanthosine <=> Xanthine. Xanthosine + Orthophosphate <=> Xanthine + alpha-D-Ribose 1-phosphate (R02297, EC 2.4.2.1). Catalysed by purine-nucleoside phosphorylase: deoD.
ADP => P1,P4-Bis(5'-adenosyl)tetraphosphate. ADP + ATP <=> Orthophosphate + P1,P4-Bis(5'-adenosyl)tetraphosphate (R00126, EC 2.7.7.53). Catalysed by ATP adenylyltransferase: MAP_2715c.
ATP => AMP. ATP + H2O <=> AMP + Diphosphate (R00087, EC 3.6.1.9). Catalysed by nucleoside triphosphate diphosphatase: MAP_0988.
ATP => 3',5'-Cyclic AMP. ATP <=> 3',5'-Cyclic AMP + Diphosphate (R00089, EC 4.6.1.1). Catalysed by adenylate cyclase: MAP_0426c, MAP_1318c, MAP_2507c, MAP_2695c, MAP_4266.
GMP => IMP. IMP + Ammonia + NADP+ <=> GMP + NADPH + H+ (R01134, EC 1.7.1.7). Catalysed by GMP reductase: guaB1 (MAP_1556c).
Guanosine => Guanine. Guanosine + H2O <=> Guanine + D-Ribose (R01677, EC 3.2.2.1). Catalysed by purine nucleosidase: iunH.
Guanine => GMP. GMP + Diphosphate <=> Guanine + 5-Phospho-alpha-D-ribose 1-diphosphate (R01229, EC 2.4.2.8). Catalysed by hypoxanthine phosphoribosyltransferase: hpt.
dGTP => dGMP. dGTP + H2O <=> dGMP + Diphosphate (R01855, EC 3.6.1.-). Catalysed by XTP/dITP diphosphohydrolase: MAP_2420c.
dGMP <=> dGDP. ATP + dGMP <=> ADP + dGDP (R02090, EC 2.7.4.8). Catalysed by guanylate kinase: gmk.
N6-Succino-2-amino-2'-deoxyadenylate => dZMP. N6-Succino-2-amino-2'-deoxyadenylate <=> dZMP + Fumarate (R12851, EC 4.3.2.2). Catalysed by adenylosuccinate lyase: purB.
dZMP => dZDP. dZMP + ATP <=> dZDP + ADP (R12852, EC 2.7.4.8). Catalysed by guanylate kinase: gmk.
dZDP => dZTP. dZDP + ATP <=> dZTP + ADP (R12853, EC 2.7.4.6). Catalysed by nucleoside-diphosphate kinase: ndkA.
Deoxyguanosine <=> Guanine. Deoxyguanosine + Orthophosphate <=> Guanine + 2-Deoxy-D-ribose 1-phosphate (R01969, EC 2.4.2.1). Catalysed by purine-nucleoside phosphorylase: deoD.
dGTP => Deoxyguanosine. dGTP + H2O <=> Deoxyguanosine + Triphosphate (R01856, EC 3.1.5.1). Catalysed by dGTPase: dgt (MAP_2132c).
GTP => GMP. GTP + H2O <=> GMP + Diphosphate (R00426, EC 3.6.1.9). Catalysed by nucleoside triphosphate diphosphatase: MAP_0988.
GTP => Guanosine 3'-diphosphate 5'-triphosphate. ATP + GTP <=> AMP + Guanosine 3'-diphosphate 5'-triphosphate (R00429, EC 2.7.6.5). Catalysed by GTP diphosphokinase / guanosine-3',5'-bis(diphosphate) 3'-diphosphatase: relA (MAP_1047).
Guanosine 3'-diphosphate 5'-triphosphate <=> Guanosine 3',5'-bis(diphosphate). Guanosine 3'-diphosphate 5'-triphosphate + H2O <=> Guanosine 3',5'-bis(diphosphate) + Orthophosphate (R03409, EC 3.6.1.11, 3.6.1.40). Catalysed by exopolyphosphatase / guanosine-5'-triphosphate,3'-diphosphate pyrophosphatase: MAP_0993, MAP_3987.
Guanosine 3',5'-bis(diphosphate) <=> GDP. Guanosine 3',5'-bis(diphosphate) + H2O <=> GDP + Diphosphate (R00336, EC 3.1.7.2). Catalysed by GTP diphosphokinase / guanosine-3',5'-bis(diphosphate) 3'-diphosphatase: relA.
GTP => 3',5'-Cyclic GMP. GTP <=> 3',5'-Cyclic GMP + Diphosphate (R00434, EC 4.6.1.1). Catalysed by adenylate cyclase: MAP_0426c, MAP_1318c, MAP_2507c, MAP_2695c, MAP_4266.
IDP <=> ITP. ATP + IDP <=> ADP + ITP (R00722, EC 2.7.4.6). Catalysed by nucleoside-diphosphate kinase: ndkA.
ITP => IMP. ITP + H2O <=> IMP + Diphosphate (R00720, EC 3.6.1.66). Catalysed by XTP/dITP diphosphohydrolase: MAP_2420c; nucleoside triphosphate diphosphatase: MAP_0988.
alpha-D-Ribose 1-phosphate <=> D-Ribose 5-phosphate (R01057, EC 5.4.2.2). Catalysed by phosphoglucomutase: pgmA (MAP_3146c).
XTP => Xanthosine 5'-phosphate. XTP + H2O <=> Xanthosine 5'-phosphate + Diphosphate (R02720, EC 3.6.1.66). Catalysed by XTP/dITP diphosphohydrolase: MAP_2420c.
dIDP <=> dITP. ATP + dIDP <=> ADP + dITP (R03530, EC 2.7.4.6). Catalysed by nucleoside-diphosphate kinase: ndkA.
dITP => 2'-Deoxyinosine 5'-phosphate. dITP + H2O <=> 2'-Deoxyinosine 5'-phosphate + Diphosphate (R03531, EC 3.6.1.66). Catalysed by XTP/dITP diphosphohydrolase: MAP_2420c.
Sulfate => Adenylyl sulfate. ATP + Sulfate <=> Diphosphate + Adenylyl sulfate (R00529, EC 2.7.7.4). Catalysed by bifunctional enzyme CysN/CysC: cysN (MAP_2484c); sulfate adenylyltransferase subunit 2: cysD (MAP_2485c); sulfate adenylyltransferase: MAP_2598c.
Adenylyl sulfate => 3'-Phosphoadenylyl sulfate. ATP + Adenylyl sulfate <=> ADP + 3'-Phosphoadenylyl sulfate (R00509, EC 2.7.1.25). Catalysed by adenylylsulfate kinase: MAP_2599c; bifunctional enzyme CysN/CysC: cysN.
Adenylyl sulfate => P1,P4-Bis(5'-adenosyl)tetraphosphate. Adenylyl sulfate + ATP <=> Sulfate + P1,P4-Bis(5'-adenosyl)tetraphosphate (R01618, EC 2.7.7.53). Catalysed by ATP adenylyltransferase: MAP_2715c.

Compounds on the reference map, across all species:
ATP; ADP; CO2; Ammonia; AMP; GDP; Glycine; DNA; GTP; RNA; Glyoxylate; 3'-Phosphoadenylyl sulfate; Adenosine 3',5'-bisphosphate; Sulfate; L-Glutamine; ITP; Urea; IDP; D-Ribose 5-phosphate; 5-Phospho-alpha-D-ribose 1-diphosphate; IMP; dATP; GMP; Adenine; Carbamoyl phosphate; dADP; Oxalate; Adenosine; Adenylyl sulfate; Guanine; Hypoxanthine; dGTP; HCO3-; Inosine; ADP-ribose; Deoxyguanosine; dAMP; dGDP; dGMP; Urate; Xanthine; Guanosine; Allantoate; Deoxyadenosine; 3',5'-Cyclic AMP; (S)-Ureidoglycolate; alpha-D-Ribose 1-phosphate; Xanthosine 5'-phosphate; XTP; Oxalureate; 3',5'-Cyclic GMP; Guanosine 3',5'-bis(diphosphate); P1,P4-Bis(5'-adenosyl)tetraphosphate; P1,P4-Bis(5'-guanosyl) tetraphosphate; dIDP; dITP; 3'-AMP; Oxamate; Xanthosine; (S)-Ureidoglycine; (R)(-)-Allantoin; (S)-Allantoin; 2',3'-Cyclic AMP; N-Formiminoglycine; 5-Phosphoribosylamine; Aminoimidazole ribotide; Adenosine tetraphosphate; Inosine 5'-tetraphosphate; N6-(1,2-Dicarboxyethyl)-AMP; 5'-Phosphoribosylglycinamide; 5-Amino-4-imidazolecarboxyamide; 5'-Phosphoribosyl-N-formylglycinamide; P1,P4-Bis(5'-xanthosyl) tetraphosphate; Guanosine 3'-diphosphate 5'-triphosphate; 2-(Formamido)-N1-(5'-phosphoribosyl)acetamidine; 1-(5'-Phosphoribosyl)-5-amino-4-imidazolecarboxamide; 1-(5'-Phosphoribosyl)-5-formamido-4-imidazolecarboxamide; 1-(5-Phospho-D-ribosyl)-5-amino-4-imidazolecarboxylate; 1-(5'-Phosphoribosyl)-5-amino-4-(N-succinocarboxamide)-imidazole; 5-Aminoimidazole; Deoxyinosine; Urate-3-ribonucleoside; 5-Ureido-4-imidazole carboxylate; 5-Amino-4-imidazole carboxylate; Acetyl adenylate; Guanosine 3'-phosphate; 2',3'-Cyclic GMP; Imidazolone; 2'-Deoxyinosine 5'-phosphate; P1,P3-Bis(5'-adenosyl) triphosphate; 5'-Benzoylphosphoadenosine; 5'-Butyrylphosphoinosine; 5-Hydroxyisourate; 5-Hydroxy-2-oxo-4-ureido-2,5-dihydro-1H-imidazole-5-carboxylate; 5-Carboxyamino-1-(5-phospho-D-ribosyl)imidazole; N6-Succino-2-amino-2'-deoxyadenylate; dZMP; dZDP; dZTP; 8-Hydroxyadenine; 2,8-Dihydroxyadenine

Modules complete in this genome:
De novo purine biosynthesis, PRPP + glutamine => IMP (M00048)
Adenine ribonucleotide biosynthesis, IMP => ADP,ATP (M00049)
Guanine ribonucleotide biosynthesis, IMP => GDP,GTP (M00050)
Deoxyribonucleotide biosynthesis, ADP/GDP/CDP/UDP => dATP/dGTP/dCTP/dUTP (M00053)
PRPP biosynthesis, ribose-5P => PRPP (M00005)

Related pathways:
Pentose phosphate pathway; Arginine biosynthesis; Alanine, aspartate and glutamate metabolism; Glycine, serine and threonine metabolism; Histidine metabolism; Glyoxylate and dicarboxylate metabolism; Thiamine metabolism; Riboflavin metabolism; Folate biosynthesis
